Central Metabolism in Halomonas
Subsystem of Model Exported from COBRA Toolbox (EnuhBlaise/Halomonas-elongata-Genome-Scale-Model), a genome-scale metabolic model of Halomonas. It holds 3 reactions and 9 genes.
The model file names no subsystems; reactions are grouped by the subsystem or pathway that their identifiers have in BiGG, VMH, KEGG or MetaCyc, so a group may be only a fragment of its pathway.

1. Glycerol-3-phosphate dehydrogenase (FAD) (G3PD), EC 1.1.99.5
   FAD + Glycerol 3-phosphate => FADH2 + Dihydroxyacetone phosphate  (unknownCompartment1)
   Genes: fig_2745_489_peg_1843 or fig_2745_489_peg_2792

2. Inositol 2-dehydrogenase (INS2D), EC 1.1.1.18
   NAD+ + Myo-Inositol => H+ + NADH + 2-Inosose  (unknownCompartment1)
   Genes: fig_2745_489_peg_1046 or fig_2745_489_peg_521 or fig_2745_489_peg_898

3. 3-oxoacid CoA-transferase (Succinyl-CoA: acetoacetate) (OCOAT1), EC 2.8.3.5
   Succinyl-CoA + Acetoacetate => Succinate + Acetoacetyl-CoA  (unknownCompartment1)
   Genes: fig_2745_489_peg_1080 or fig_2745_489_peg_3809 or fig_2745_489_peg_3810 or (fig_2745_489_peg_1066 and fig_2745_489_peg_1080) or (fig_2745_489_peg_3809 and fig_2745_489_peg_3810)